Nucleotides and nucleic acids in an organism or community that the file does not name
Subsystem of SRR9275282.asm1 (Gibbons-Lab/2021_microbiome_course_data), a genome-scale metabolic model of an organism or community that the file does not name. It holds 7 reactions and 3 genes.
The model file names no subsystems; reactions are grouped by the subsystem or pathway that their identifiers have in BiGG, VMH, KEGG or MetaCyc, so a group may be only a fragment of its pathway.

1. 3  nucleotidase  3  AMP (3NUCLE1), EC 3.1.3.6
   3 AMP + H2O ⇌ Adenosine + Phosphate  (cytosol)
   Genes: k141_276_3
   Rhea 27898, 27899; KEGG R01562; MetaNetX MNXR94935

2. 3  nucleotidase  3  UMP (3NUCLE2), EC 3.1.3.6
   3 UMP + H2O ⇌ Phosphate + Uridine  (cytosol)
   Genes: k141_276_3
   Rhea 27890, 27891; KEGG R01877; MetaNetX MNXR94932

3. 3  nucleotidase  3  cMP (3NUCLE3), EC 3.1.3.6
   3 CMP + H2O ⇌ Cytidine + Phosphate  (cytosol)
   Genes: k141_276_3
   Rhea 27894, 27895; KEGG R02370; MetaNetX MNXR94934

4. 3  nucleotidase  guanosine 3  phosphate (3NUCLE4), EC 3.1.3.6
   Guanosine 3 phosphate + H2O ⇌ Guanosine + Phosphate  (cytosol)
   Genes: k141_276_3
   Rhea 27862, 27863; KEGG R02148; MetaNetX MNXR94936

5. Deoxycytidine kinase (ADADir), EC 2.7.1.145, 2.7.1.213, 2.7.1.74
   ATP + Deoxycytidine → ADP + DCMP + H+  (cytosol)
   Genes: k141_153_242
   Rhea 46040, 46041; KEGG R01666; MetaNetX MNXR95433

6. Phosphoribosylformylglycinamidine synthase (PRFGS_1), EC 6.3.5.3
   ATP + N2-Formyl-N1-(5-phospho-D-ribosyl)glycinamide + L-Glutamine + H2O → ADP + 2-(Formamido)-N1-(5-phospho-D-ribosyl)acetamidine + L-Glutamate + 2 H+ + Phosphate  (cytosol)
   Genes: k141_203_70
   Rhea 17129, 17130; MetaNetX MNXR138721

7. Uricase (URIC), EC 1.7.3.3
   2 H2O + O2 + Urate → Allantoin + CO2 + Hydrogen peroxide  (cytosol)
   Rhea 30651, 30652; MetaNetX MNXR105159